eciML1515 (ecModels, model): Reactions with no subsystem (part 1 of 15)
Organism: Escherichia coli str. K-12 substr. MG1655
3793 reactions and 1259 genes.

1. DsbG:glutathione thiotransferase
   Periplasmic disulfide isomerase/thiol-disulphide oxidase (oxidized) + 2 Reduced glutathione -> Oxidized glutathione + Periplasmic disulfide isomerase/thiol-disulphide oxidase (reduced)  (periplasm)
   Genes: dsbG

2. Inorganic diphosphatase (arm)
   Diphosphate + H2O -> pmet_PPA  (cytosol)
   Genes: umpG or ppx or ppa

3. Inorganic diphosphatase (No1)
   pmet_PPA + 3.6695e-07 prot_P0A840 -> H+ + 2 Phosphate  (cytosol)
   Genes: umpG

4. Inorganic diphosphatase (No2)
   pmet_PPA + 2.5253e-05 prot_P0AFL6 -> H+ + 2 Phosphate  (cytosol)
   Genes: ppx

5. Inorganic diphosphatase (No3)
   pmet_PPA + 7.1225e-07 prot_P0A7A9 -> H+ + 2 Phosphate  (cytosol)
   Genes: ppa

6. Nucleoside diphosphatase  GDP  (arm)
   GDP + H2O -> pmet_NDP3  (cytosol)
   Genes: nudJ or yibQ

7. Nucleoside diphosphatase  GDP  (No1)
   pmet_NDP3 + 1.8618e-07 prot_P0AEI6 -> H+ + Phosphate + GMP  (cytosol)
   Genes: nudJ

8. 5'-nucleotidase (GMP) (arm)
   GMP + H2O -> pmet_NTD9  (cytosol)
   Genes: umpG or yrfG or yfdR or umpH

9. 5'-nucleotidase (GMP) (No1)
   3.6695e-07 prot_P0A840 + pmet_NTD9 -> Phosphate + Guanosine  (cytosol)
   Genes: umpG

10. Purine-nucleoside phosphorylase (Guanosine) (arm)
   Phosphate + Guanosine -> pmet_PUNP3  (cytosol)
   Genes: xapA or deoD

11. Purine-nucleoside phosphorylase (Guanosine) (No1)
   pmet_PUNP3 + 2.648e-06 prot_P45563 -> Alpha-D-Ribose 1-phosphate + Guanine  (cytosol)
   Genes: xapA

12. Guanine deaminase (No1)
   H+ + Guanine + H2O + 4.2801e-07 prot_P76641 -> Xanthine + Ammonium  (cytosol)
   Genes: guaD

13. Xanthine phosphoribosyltransferase (No1)
   Xanthine + 5-Phospho-alpha-D-ribose 1-diphosphate + 1.8519e-06 prot_P0A9M5 -> Diphosphate + Xanthosine 5'-phosphate  (cytosol)
   Genes: gpt

14. 5'-nucleotidase (XMP) (No1)
   Xanthosine 5'-phosphate + H2O + 3.6695e-07 prot_P0A840 -> Xanthosine + Phosphate  (cytosol)
   Genes: umpG

15. Purine-nucleoside phosphorylase (Xanthosine) (No1)
   Xanthosine + Phosphate + 2.648e-06 prot_P45563 -> Xanthine + Alpha-D-Ribose 1-phosphate  (cytosol)
   Genes: xapA

16. Phosphopentomutase (No1)
   Alpha-D-Ribose 1-phosphate + 2.5515e-06 prot_P0A6K6 -> Alpha-D-Ribose 5-phosphate  (cytosol)
   Genes: deoB

17. Transketolase (arm)
   Alpha-D-Ribose 5-phosphate + D-Xylulose 5-phosphate -> pmet_TKT1  (cytosol)
   Genes: tktA or tktB

18. Transketolase (No1)
   pmet_TKT1 + 2.2806e-06 prot_P27302 -> Glyceraldehyde 3-phosphate + Sedoheptulose 7-phosphate  (cytosol)
   Genes: tktA

19. Transaldolase (arm)
   Glyceraldehyde 3-phosphate + Sedoheptulose 7-phosphate -> pmet_TALA  (cytosol)
   Genes: talB or talA

20. Transaldolase (No1)
   pmet_TALA + 2.1368e-05 prot_P0A870 -> D-Erythrose 4-phosphate + D-Fructose 6-phosphate  (cytosol)
   Genes: talB

21. 3-deoxy-D-arabino-heptulosonate 7-phosphate synthetase (arm)
   Phosphoenolpyruvate + D-Erythrose 4-phosphate + H2O -> pmet_DDPA  (cytosol)
   Genes: aroF or aroG or aroH

22. 3-deoxy-D-arabino-heptulosonate 7-phosphate synthetase (No1)
   pmet_DDPA + 2.2769e-06 prot_P00888 -> Phosphate + 2-Dehydro-3-deoxy-D-arabino-heptonate 7-phosphate  (cytosol)
   Genes: aroF

23. 3-dehydroquinate synthase (No1)
   2-Dehydro-3-deoxy-D-arabino-heptonate 7-phosphate + 1.1111e-08 prot_P07639 -> Phosphate + 3-Dehydroquinate  (cytosol)
   Genes: aroB

24. 3-dehydroquinate dehydratase, irreversible (No1)
   3-Dehydroquinate + 8.9606e-07 prot_P05194 -> 3-Dehydroshikimate + H2O  (cytosol)
   Genes: aroD

25. Shikimate dehydrogenase (No1)
   H+ + 3-Dehydroshikimate + NADPH + 8.4431e-07 prot_P15770 -> Shikimate + NADP  (cytosol)
   Genes: aroE

26. Shikimate kinase (arm)
   Shikimate + ATP -> pmet_SHKK  (cytosol)
   Genes: aroK or aroL

27. Shikimate kinase (No1)
   pmet_SHKK + 7.9365e-06 prot_P0A6D7 -> H+ + ADP + Shikimate 5-phosphate  (cytosol)
   Genes: aroK

28. 3-phosphoshikimate 1-carboxyvinyltransferase (No1)
   Phosphoenolpyruvate + Shikimate 5-phosphate + 2.7778e-06 prot_P0A6D3 -> Phosphate + 5-O-(1-Carboxyvinyl)-3-phosphoshikimate  (cytosol)
   Genes: aroA

29. Chorismate synthase (No1)
   5-O-(1-Carboxyvinyl)-3-phosphoshikimate + 5.927e-06 prot_P12008 -> Phosphate + Chorismate  (cytosol)
   Genes: aroC

30. Anthranilate synthase (No1)
   Chorismate + L-Glutamine + 2.0129e-06 prot_P00895 + 2.0129e-06 prot_P00904 -> H+ + L-Glutamate + Anthranilate + Pyruvate  (cytosol)
   Genes: trpD and trpE

31. Anthranilate phosphoribosyltransferase (No1)
   Anthranilate + 5-Phospho-alpha-D-ribose 1-diphosphate + 6.3131e-05 prot_P00904 -> N-(5-Phospho-D-ribosyl)anthranilate + Diphosphate  (cytosol)
   Genes: trpD

32. Phosphoribosylanthranilate isomerase (irreversible) (No1)
   N-(5-Phospho-D-ribosyl)anthranilate + 5.5556e-06 prot_P00909 -> 1-(2-Carboxyphenylamino)-1-deoxy-D-ribulose 5-phosphate  (cytosol)
   Genes: trpC

33. Indole-3-glycerol-phosphate synthase (No1)
   H+ + 1-(2-Carboxyphenylamino)-1-deoxy-D-ribulose 5-phosphate + 2.9869e-05 prot_P00909 -> C'-(3-Indolyl)-glycerol 3-phosphate + H2O + CO2  (cytosol)
   Genes: trpC

34. Tryptophan synthase (indoleglycerol phosphate) (No1)
   C'-(3-Indolyl)-glycerol 3-phosphate + 3.7711e-07 prot_P0A877 + 3.7711e-07 prot_P0A879 -> Glyceraldehyde 3-phosphate + Indole  (cytosol)
   Genes: trpA and trpB

35. 1-deoxy-D-xylulose 5-phosphate synthase (No1)
   H+ + Glyceraldehyde 3-phosphate + Pyruvate + 0.00010684 prot_P77488 -> 1-deoxy-D-xylulose 5-phosphate + CO2  (cytosol)
   Genes: dxs

36. 1-deoxy-D-xylulose reductoisomerase (No1)
   H+ + 1-deoxy-D-xylulose 5-phosphate + NADPH + 7.3099e-06 prot_P45568 -> 2-C-methyl-D-erythritol 4-phosphate + NADP  (cytosol)
   Genes: dxr

37. 2-C-methyl-D-erythritol 4-phosphate cytidylyltransferase (No1)
   H+ + CTP + 2-C-methyl-D-erythritol 4-phosphate + 5.1345e-06 prot_Q46893 -> 4-(cytidine 5'-diphospho)-2-C-methyl-D-erythritol + Diphosphate  (cytosol)
   Genes: ispD

38. 4-(cytidine 5'-diphospho)-2-C-methyl-D-erythritol kinase (No1)
   4-(cytidine 5'-diphospho)-2-C-methyl-D-erythritol + ATP + 0.00037037 prot_P62615 -> H+ + 2-phospho-4-(cytidine 5'-diphospho)-2-C-methyl-D-erythritol + ADP  (cytosol)
   Genes: ispE

39. 2-C-methyl-D-erythritol 2,4-cyclodiphosphate synthase (No1)
   2-phospho-4-(cytidine 5'-diphospho)-2-C-methyl-D-erythritol + 0.00010288 prot_P62617 -> 2-C-methyl-D-erythritol 2,4-cyclodiphosphate + CMP  (cytosol)
   Genes: ispF

40. 2C-methyl-D-erythritol 2,4 cyclodiphosphate dehydratase (arm)
   2 Flavodoxin reduced + H+ + 2-C-methyl-D-erythritol 2,4-cyclodiphosphate -> pmet_MECDPDH5  (cytosol)
   Genes: (ispG and fldB) or (ispG and fldA)

41. 2C-methyl-D-erythritol 2,4 cyclodiphosphate dehydratase (No1)
   0.0020042 prot_P0ABY4 + pmet_MECDPDH5 + 0.0020042 prot_P62620 -> H2O + 2 Flavodoxin semi oxidized + 1-hydroxy-2-methyl-2-(E)-butenyl 4-diphosphate  (cytosol)
   Genes: ispG and fldB

42. Pyruvate synthase (arm)
   2 Flavodoxin semi oxidized + Pyruvate + CoA -> pmet_POR5  (cytosol)
   Genes: (ydbK and fldA) or (ydbK and fldB)

43. Pyruvate synthase (No1)
   pmet_POR5 + 2.9551e-06 prot_P52647 + 2.9551e-06 prot_P61949 -> 2 Flavodoxin reduced + H+ + Acetyl-CoA + CO2  (cytosol)
   Genes: ydbK and fldA

44. Citrate synthase (No1)
   Acetyl-CoA + H2O + Oxaloacetate + 3.4294e-06 prot_P0ABH7 -> H+ + Citrate + CoA  (cytosol)
   Genes: gltA

45. Citrate lyase (No1)
   Citrate + 0.002572 prot_P0A6G5 + 0.002572 prot_P0A9I1 + 0.002572 prot_P69330 + 0.002572 prot_P75726 -> Acetate + Oxaloacetate  (cytosol)
   Genes: citX and citD and citE and citF

46. Acetyl-CoA synthetase (No1)
   Acetate + ATP + CoA + 2.9551e-08 prot_P27550 -> Acetyl-CoA + Diphosphate + AMP  (cytosol)
   Genes: acs

47. Phosphotransacetylase (arm)
   Acetyl-CoA + Phosphate -> pmet_PTAr  (cytosol)
   Genes: pta or eutD

48. Phosphotransacetylase (No1)
   pmet_PTAr + 2.3148e-06 prot_P0A9M8 -> Acetyl phosphate + CoA  (cytosol)
   Genes: pta

49. Phosphotransacetylase (reversible) (arm)
   Acetyl phosphate + CoA -> pmet_PTAr_REV  (cytosol)
   Genes: pta or eutD

50. Phosphotransacetylase (reversible) (No1)
   6.6934e-07 prot_P0A9M8 + pmet_PTAr_REV -> Acetyl-CoA + Phosphate  (cytosol)
   Genes: pta

51. Acetyl-CoA carboxylase (No1)
   Acetyl-CoA + ATP + Bicarbonate + 9.2285e-06 prot_P0A9Q5 + 9.2285e-06 prot_P0ABD5 + 9.2285e-06 prot_P0ABD8 + 9.2285e-06 prot_P24182 -> H+ + ADP + Phosphate + Malonyl CoA  (cytosol)
   Genes: accD and accB and accC and accA

52. Malonyl-CoA-ACP transacylase (No1)
   Malonyl CoA + Acyl carrier protein + 1.7581e-07 prot_P0A6A8 + 1.7581e-07 prot_P0AAI9 -> Malonyl-[acyl-carrier protein] + CoA  (cytosol)
   Genes: acpP and fabD

53. Beta-ketoacyl-ACP synthase (arm)
   H+ + Acetyl-ACP + Malonyl-[acyl-carrier protein] -> pmet_KAS14  (cytosol)
   Genes: fabB or fabF

54. Beta-ketoacyl-ACP synthase (No1)
   pmet_KAS14 + 0.0034722 prot_P0A953 -> Acetoacetyl-ACP + CO2 + Acyl carrier protein  (cytosol)
   Genes: fabB

55. Acyl-[acyl-carrier-protein] synthetase (n-C14:0) (No1)
   ATP + Tetradecanoate (n-C14:0) + Acyl carrier protein + 0.00015665 prot_P0A6A8 + 0.00015665 prot_P31119 -> Diphosphate + AMP + Myristoyl-ACP (n-C14:0ACP)  (cytosol)
   Genes: acpP and aas

56. Endotoxin Synthesis (myristoyl transferase) (No1)
   KDO(2)-lipid IV(A) with laurate + Myristoyl-ACP (n-C14:0ACP) + 1.7581e-07 prot_P24205 -> KDO(2)-lipid (A) + Acyl carrier protein  (cytosol)
   Genes: lpxM

57. Acyl-[acyl-carrier-protein] synthetase  (n-C14:1) (No1)
   ATP + Tetradecenoate (n-C14:1) + Acyl carrier protein + 0.00015665 prot_P0A6A8 + 0.00015665 prot_P31119 -> Cis-tetradec-7-enoyl-[acyl-carrier protein] (n-C14:1) + Diphosphate + AMP  (cytosol)
   Genes: acpP and aas

58. 3-oxoacyl-[acyl-carrier-protein] synthase (n-C16:1) (No1)
   H+ + Cis-tetradec-7-enoyl-[acyl-carrier protein] (n-C14:1) + Malonyl-[acyl-carrier protein] + 0.0034722 prot_P0A953 -> 3-oxo-cis-palm-9-eoyl-[acyl-carrier protein] + CO2 + Acyl carrier protein  (cytosol)
   Genes: fabB

59. 3-oxoacyl-[acyl-carrier-protein] reductase (n-C16:1) (No1)
   H+ + 3-oxo-cis-palm-9-eoyl-[acyl-carrier protein] + NADPH + 0.00047081 prot_P0AEK2 -> (R)-3-hydroxy-cis-palm-9-eoyl-[acyl-carrier protein] + NADP  (cytosol)
   Genes: fabG

60. 3-hydroxyacyl-[acyl-carrier-protein] dehydratase (n-C16:1) (arm)
   (R)-3-hydroxy-cis-palm-9-eoyl-[acyl-carrier protein] -> pmet_3HAD161  (cytosol)
   Genes: fabA or fabZ

61. 3-hydroxyacyl-[acyl-carrier-protein] dehydratase (n-C16:1) (No1)
   1.4378e-07 prot_P0A6Q3 + pmet_3HAD161 -> Trans-3-cis-9-palmitoleoyl-[acyl-carrier protein] + H2O  (cytosol)
   Genes: fabA

62. Enoyl-[acyl-carrier-protein] reductase (NADH) (n-C16:1) (No1)
   H+ + Trans-3-cis-9-palmitoleoyl-[acyl-carrier protein] + NADH + 2.3343e-05 prot_P0AEK4 -> NAD+ + Cis-hexadec-9-enoyl-[acyl-carrier protein] (n-C16:1)  (cytosol)
   Genes: fabI

63. Endotoxin Synthesis (palmitoleoyl ACP) (No1)
   Cis-hexadec-9-enoyl-[acyl-carrier protein] (n-C16:1) + KDO(2)-lipid IV(A) + 1.7581e-07 prot_P0ACV2 -> KDO(2)-lipid IV(A) with palmitoleoyl + Acyl carrier protein  (cytosol)
   Genes: lpxP

64. Acyl-[acyl-carrier-protein] synthetase  (n-C16:0) (No1)
   ATP + Hexadecanoate (n-C16:0) + Acyl carrier protein + 0.00015665 prot_P0A6A8 + 0.00015665 prot_P31119 -> Diphosphate + AMP + Palmitoyl-ACP (n-C16:0ACP)  (cytosol)
   Genes: acpP and aas

65. Glycerol-3-phosphate acyltransferase (C16:0) (No1)
   Glycerol 3-phosphate + Palmitoyl-ACP (n-C16:0ACP) + 2.7852e-05 prot_P0A6A8 + 2.7852e-05 prot_P0A7A7 -> 1-hexadecanoyl-sn-glycerol 3-phosphate + Acyl carrier protein  (cytosol)
   Genes: acpP and plsB

66. 1-hexadecanoyl-sn-glycerol 3-phosphate O-acyltransferase (n-C16:0) (No1)
   1-hexadecanoyl-sn-glycerol 3-phosphate + Palmitoyl-ACP (n-C16:0ACP) + 1.7581e-07 prot_P26647 -> 1,2-dihexadecanoyl-sn-glycerol 3-phosphate + Acyl carrier protein  (cytosol)
   Genes: plsC

67. Acyl-[acyl-carrier-protein] synthetase  (n-C16:1) (No1)
   Hexadecenoate (n-C16:1) + ATP + Acyl carrier protein + 0.00015665 prot_P0A6A8 + 0.00015665 prot_P31119 -> Cis-hexadec-9-enoyl-[acyl-carrier protein] (n-C16:1) + Diphosphate + AMP  (cytosol)
   Genes: aas and acpP

68. 3-oxoacyl-[acyl-carrier-protein] synthase (n-C18:1) (No1)
   H+ + Cis-hexadec-9-enoyl-[acyl-carrier protein] (n-C16:1) + Malonyl-[acyl-carrier protein] + 0.0059102 prot_P0AAI5 -> 3-oxo-cis-vacc-11-enoyl-[acyl-carrier protein] + CO2 + Acyl carrier protein  (cytosol)
   Genes: fabF

69. 3-oxoacyl-[acyl-carrier-protein] reductase (n-C18:1) (No1)
   H+ + 3-oxo-cis-vacc-11-enoyl-[acyl-carrier protein] + NADPH + 0.00047081 prot_P0AEK2 -> NADP + (R)-3-hydroxy-cis-vacc-11-enoyl-[acyl-carrier protein]  (cytosol)
   Genes: fabG

70. 3-hydroxyacyl-[acyl-carrier-protein] dehydratase (n-C18:1) (arm)
   (R)-3-hydroxy-cis-vacc-11-enoyl-[acyl-carrier protein] -> pmet_3HAD181  (cytosol)
   Genes: fabA or fabZ

71. 3-hydroxyacyl-[acyl-carrier-protein] dehydratase (n-C18:1) (No1)
   1.4378e-07 prot_P0A6Q3 + pmet_3HAD181 -> Trans-3-cis-11-vacceoyl-[acyl-carrier protein] + H2O  (cytosol)
   Genes: fabA

72. Enoyl-[acyl-carrier-protein] reductase (NADH) (n-C18:1) (No1)
   H+ + Trans-3-cis-11-vacceoyl-[acyl-carrier protein] + NADH + 2.3343e-05 prot_P0AEK4 -> NAD+ + Cis-octadec-11-enoyl-[acyl-carrier protein] (n-C18:1)  (cytosol)
   Genes: fabI

73. Glycerol-3-phosphate acyltransferase (C18:1) (No1)
   Glycerol 3-phosphate + Cis-octadec-11-enoyl-[acyl-carrier protein] (n-C18:1) + 2.7852e-05 prot_P0A6A8 + 2.7852e-05 prot_P0A7A7 -> 1-octadec-11-enoyl-sn-glycerol 3-phosphate + Acyl carrier protein  (cytosol)
   Genes: acpP and plsB

74. 1-octadec-7-enoyl-sn-glycerol 3-phosphate O-acyltransferase (n-C18:1) (No1)
   1-octadec-11-enoyl-sn-glycerol 3-phosphate + Cis-octadec-11-enoyl-[acyl-carrier protein] (n-C18:1) + 1.7581e-07 prot_P26647 -> 1,2-dioctadec-11-enoyl-sn-glycerol 3-phosphate + Acyl carrier protein  (cytosol)
   Genes: plsC

75. Acetyl-CoA ACP transacylase (No1)
   Acetyl-CoA + Acyl carrier protein + 6.3131e-05 prot_P0A6A8 + 6.3131e-05 prot_P0A6R0 -> Acetyl-ACP + CoA  (cytosol)
   Genes: acpP and fabH

76. Acetyl-CoA ACP transacylase (reversible) (No1)
   Acetyl-ACP + CoA + 4.3459e-05 prot_P0A6A8 + 4.3459e-05 prot_P0A6R0 -> Acetyl-CoA + Acyl carrier protein  (cytosol)
   Genes: acpP and fabH

77. Acyl-[acyl-carrier-protein] synthetase  (n-C18:1) (No1)
   Octadecenoate (n-C18:1) + ATP + Acyl carrier protein + 0.00015665 prot_P0A6A8 + 0.00015665 prot_P31119 -> Diphosphate + Cis-octadec-11-enoyl-[acyl-carrier protein] (n-C18:1) + AMP  (cytosol)
   Genes: acpP and aas

78. Acyl-(acyl carrier protein):phosphate acyltransferase (C18:1) (No1)
   H+ + Phosphate + Cis-octadec-11-enoyl-[acyl-carrier protein] (n-C18:1) + 1.8519e-07 prot_P0A6A8 + 1.8519e-07 prot_P27247 -> Octadecanoyl-phosphate (n-C18:1) + Acyl carrier protein  (cytosol)
   Genes: acpP and plsX

79. Acyl-[acyl-carrier-protein] synthetase  (n-C10:0) (No1)
   Decanoate (n-C10:0) + ATP + Acyl carrier protein + 0.00015665 prot_P0A6A8 + 0.00015665 prot_P31119 -> Diphosphate + Decanoyl-ACP (n-C10:0ACP) + AMP  (cytosol)
   Genes: acpP and aas

80. 3-oxoacyl-[acyl-carrier-protein] synthase (n-C12:0) (arm)
   H+ + Decanoyl-ACP (n-C10:0ACP) + Malonyl-[acyl-carrier protein] -> pmet_3OAS120  (cytosol)
   Genes: fabF or fabB

81. 3-oxoacyl-[acyl-carrier-protein] synthase (n-C12:0) (No1)
   0.0059102 prot_P0AAI5 + pmet_3OAS120 -> 3-Oxododecanoyl-[acyl-carrier protein] + CO2 + Acyl carrier protein  (cytosol)
   Genes: fabF

82. 3-oxoacyl-[acyl-carrier-protein] reductase (n-C12:0) (No1)
   H+ + NADPH + 3-Oxododecanoyl-[acyl-carrier protein] + 0.00047081 prot_P0AEK2 -> NADP + (R)-3-Hydroxydodecanoyl-[acyl-carrier protein]  (cytosol)
   Genes: fabG

83. 3-hydroxyacyl-[acyl-carrier-protein] dehydratase (n-C12:0) (arm)
   (R)-3-Hydroxydodecanoyl-[acyl-carrier protein] -> pmet_3HAD120  (cytosol)
   Genes: fabZ or fabA

84. 3-hydroxyacyl-[acyl-carrier-protein] dehydratase (n-C12:0) (No1)
   1.4378e-07 prot_P0A6Q6 + pmet_3HAD120 -> H2O + Trans-Dodec-2-enoyl-[acyl-carrier protein]  (cytosol)
   Genes: fabZ

85. Enoyl-[acyl-carrier-protein] reductase (NADPH) (n-C12:0) (No1)
   H+ + Trans-Dodec-2-enoyl-[acyl-carrier protein] + NADPH + 2.3343e-05 prot_P0AEK4 -> NADP + Dodecanoyl-ACP (n-C12:0ACP)  (cytosol)
   Genes: fabI

86. Endotoxin Synthesis (lauroyl transferase) (No1)
   Dodecanoyl-ACP (n-C12:0ACP) + KDO(2)-lipid IV(A) + 2.1204e-06 prot_P0ACV0 -> KDO(2)-lipid IV(A) with laurate + Acyl carrier protein  (cytosol)
   Genes: lpxL

87. Acyl-[acyl-carrier-protein] synthetase  (n-C8:0) (No1)
   Octanoate (n-C8:0) + ATP + Acyl carrier protein + 0.00015665 prot_P0A6A8 + 0.00015665 prot_P31119 -> Diphosphate + Octanoyl-ACP (n-C8:0ACP) + AMP  (cytosol)
   Genes: acpP and aas

88. 3-oxoacyl-[acyl-carrier-protein] synthase (n-C10:0) (arm)
   H+ + Octanoyl-ACP (n-C8:0ACP) + Malonyl-[acyl-carrier protein] -> pmet_3OAS100  (cytosol)
   Genes: fabB or fabF

89. 3-oxoacyl-[acyl-carrier-protein] synthase (n-C10:0) (No1)
   0.0034722 prot_P0A953 + pmet_3OAS100 -> 3-Oxodecanoyl-[acyl-carrier protein] + CO2 + Acyl carrier protein  (cytosol)
   Genes: fabB

90. 3-oxoacyl-[acyl-carrier-protein] reductase (n-C10:0) (No1)
   H+ + 3-Oxodecanoyl-[acyl-carrier protein] + NADPH + 0.00047081 prot_P0AEK2 -> NADP + (R)-3-Hydroxydecanoyl-[acyl-carrier protein]  (cytosol)
   Genes: fabG

91. 3-hydroxyacyl-[acyl-carrier-protein] dehydratase (n-C10:0) (arm)
   (R)-3-Hydroxydecanoyl-[acyl-carrier protein] -> pmet_3HAD100  (cytosol)
   Genes: fabA or fabZ

92. 3-hydroxyacyl-[acyl-carrier-protein] dehydratase (n-C10:0) (No1)
   1.4378e-07 prot_P0A6Q3 + pmet_3HAD100 -> Trans-Dec-2-enoyl-[acyl-carrier protein] + H2O  (cytosol)
   Genes: fabA

93. Trans-2-decenoyl-ACP isomerase (No1)
   Trans-Dec-2-enoyl-[acyl-carrier protein] + 1.4378e-07 prot_P0A6Q3 -> Cis-dec-3-enoyl-[acyl-carrier protein] (n-C10:1)  (cytosol)
   Genes: fabA

94. 3-oxoacyl-[acyl-carrier-protein] synthase (n-C12:1) (No1)
   H+ + Malonyl-[acyl-carrier protein] + Cis-dec-3-enoyl-[acyl-carrier protein] (n-C10:1) + 0.0034722 prot_P0A953 -> 3-oxo-cis-dodec-5-enoyl-[acyl-carrier protein] + CO2 + Acyl carrier protein  (cytosol)
   Genes: fabB

95. 3-oxoacyl-[acyl-carrier-protein] reductase (n-C12:1) (No1)
   3-oxo-cis-dodec-5-enoyl-[acyl-carrier protein] + H+ + NADPH + 0.00047081 prot_P0AEK2 -> NADP + (R)-3-hydroxy-cis-dodec-5-enoyl-[acyl-carrier protein]  (cytosol)
   Genes: fabG

96. 3-hydroxyacyl-[acyl-carrier-protein] dehydratase (n-C12:1) (arm)
   (R)-3-hydroxy-cis-dodec-5-enoyl-[acyl-carrier protein] -> pmet_3HAD121  (cytosol)
   Genes: fabA or fabZ

97. 3-hydroxyacyl-[acyl-carrier-protein] dehydratase (n-C12:1) (No1)
   1.4378e-07 prot_P0A6Q3 + pmet_3HAD121 -> Trans-3-cis-5-dodecenoyl-[acyl-carrier protein] + H2O  (cytosol)
   Genes: fabA

98. Enoyl-[acyl-carrier-protein] reductase (NADPH) (n-C12:1) (No1)
   H+ + Trans-3-cis-5-dodecenoyl-[acyl-carrier protein] + NADPH + 2.3343e-05 prot_P0AEK4 -> NADP + Cis-dodec-5-enoyl-[acyl-carrier protein] (n-C12:1)  (cytosol)
   Genes: fabI

99. 3-oxoacyl-[acyl-carrier-protein] synthase (n-C14:1) (No1)
   H+ + Cis-dodec-5-enoyl-[acyl-carrier protein] (n-C12:1) + Malonyl-[acyl-carrier protein] + 0.0034722 prot_P0A953 -> CO2 + 3-oxo-cis-myristol-7-eoyl-[acyl-carrier protein] + Acyl carrier protein  (cytosol)
   Genes: fabB

100. 3-oxoacyl-[acyl-carrier-protein] reductase (n-C14:1) (No1)
   H+ + NADPH + 3-oxo-cis-myristol-7-eoyl-[acyl-carrier protein] + 0.00047081 prot_P0AEK2 -> NADP + (R)-3-hydroxy-cis-myristol-7-eoyl-[acyl-carrier protein]  (cytosol)
   Genes: fabG

101. 3-hydroxyacyl-[acyl-carrier-protein] dehydratase (n-C14:1) (arm)
   (R)-3-hydroxy-cis-myristol-7-eoyl-[acyl-carrier protein] -> pmet_3HAD141  (cytosol)
   Genes: fabA or fabZ

102. 3-hydroxyacyl-[acyl-carrier-protein] dehydratase (n-C14:1) (No1)
   1.4378e-07 prot_P0A6Q3 + pmet_3HAD141 -> Trans-3-cis-7-myristoleoyl-[acyl-carrier protein] + H2O  (cytosol)
   Genes: fabA

103. Enoyl-[acyl-carrier-protein] reductase (NADPH) (n-C14:1) (No1)
   H+ + Trans-3-cis-7-myristoleoyl-[acyl-carrier protein] + NADPH + 2.3343e-05 prot_P0AEK4 -> Cis-tetradec-7-enoyl-[acyl-carrier protein] (n-C14:1) + NADP  (cytosol)
   Genes: fabI

104. Glycerol-3-phosphate acyltransferase (C14:1) (No1)
   Glycerol 3-phosphate + Cis-tetradec-7-enoyl-[acyl-carrier protein] (n-C14:1) + 2.7852e-05 prot_P0A6A8 + 2.7852e-05 prot_P0A7A7 -> 1-tetradec-7-enoyl-sn-glycerol 3-phosphate + Acyl carrier protein  (cytosol)
   Genes: acpP and plsB

105. 1-tetradec-7-enoyl-sn-glycerol 3-phosphate O-acyltransferase (n-C14:1) (No1)
   Cis-tetradec-7-enoyl-[acyl-carrier protein] (n-C14:1) + 1-tetradec-7-enoyl-sn-glycerol 3-phosphate + 1.7581e-07 prot_P26647 -> 1,2-ditetradec-7-enoyl-sn-glycerol 3-phosphate + Acyl carrier protein  (cytosol)
   Genes: plsC

106. Acyl-[acyl-carrier-protein] synthetase  (n-C18:0) (No1)
   Octadecanoate (n-C18:0) + ATP + Acyl carrier protein + 0.00015665 prot_P0A6A8 + 0.00015665 prot_P31119 -> Diphosphate + Octadecanoyl-ACP (n-C18:0ACP) + AMP  (cytosol)
   Genes: acpP and aas

107. Glycerol-3-phosphate acyltransferase (C18:0) (No1)
   Glycerol 3-phosphate + Octadecanoyl-ACP (n-C18:0ACP) + 2.7852e-05 prot_P0A6A8 + 2.7852e-05 prot_P0A7A7 -> 1-octadecanoyl-sn-glycerol 3-phosphate + Acyl carrier protein  (cytosol)
   Genes: acpP and plsB

108. 1-octadecanoyl-sn-glycerol 3-phosphate O-acyltransferase (n-C18:0) (No1)
   Octadecanoyl-ACP (n-C18:0ACP) + 1-octadecanoyl-sn-glycerol 3-phosphate + 1.7581e-07 prot_P26647 -> 1,2-dioctadecanoyl-sn-glycerol 3-phosphate + Acyl carrier protein  (cytosol)
   Genes: plsC

109. Acyl-[acyl-carrier-protein] synthetase  (n-C12:0) (No1)
   ATP + Dodecanoate (n-C12:0) + Acyl carrier protein + 0.00015665 prot_P0A6A8 + 0.00015665 prot_P31119 -> Diphosphate + Dodecanoyl-ACP (n-C12:0ACP) + AMP  (cytosol)
   Genes: acpP and aas

110. 1-tetradecanoyl-sn-glycerol 3-phosphate O-acyltransferase (n-C12:0) (No1)
   Dodecanoyl-ACP (n-C12:0ACP) + 1-dodecanoyl-sn-glycerol 3-phosphate + 1.7581e-07 prot_P26647 -> 1,2-didodecanoyl-sn-glycerol 3-phosphate + Acyl carrier protein  (cytosol)
   Genes: plsC

111. UDP-N-acetylglucosamine acyltransferase (reversible) (No1)
   UDP-3-O-(3-hydroxytetradecanoyl)-N-acetylglucosamine + Acyl carrier protein + 2.6455e-05 prot_P0A6A8 + 2.6455e-05 prot_P0A722 -> UDP-N-acetyl-D-glucosamine + (R)-3-Hydroxytetradecanoyl-[acyl-carrier protein]  (cytosol)
   Genes: acpP and lpxA

112. UDP-3-O-(3-hydroxymyristoyl)glucosamine acyltransferase (No1)
   UDP-3-O-(3-hydroxytetradecanoyl)-D-glucosamine + (R)-3-Hydroxytetradecanoyl-[acyl-carrier protein] + 1.2077e-05 prot_P21645 -> H+ + UDP-2,3-bis(3-hydroxytetradecanoyl)glucosamine + Acyl carrier protein  (cytosol)
   Genes: lpxD

113. UDP-sugar hydrolase (No1)
   UDP-2,3-bis(3-hydroxytetradecanoyl)glucosamine + H2O + 9.806e-06 prot_P43341 -> 2 H+ + UMP + 2,3-Bis(3-hydroxytetradecanoyl)-beta-D-glucosaminyl 1-phosphate  (cytosol)
   Genes: lpxH

114. Lipid A disaccaride synthase (No1)
   2,3-Bis(3-hydroxytetradecanoyl)-beta-D-glucosaminyl 1-phosphate + UDP-2,3-bis(3-hydroxytetradecanoyl)glucosamine + 2.5299e-07 prot_P10441 -> H+ + Lipid A Disaccharide + UDP  (cytosol)
   Genes: lpxB

115. Tetraacyldisaccharide 4'kinase (No1)
   ATP + Lipid A Disaccharide + 0.00011574 prot_P27300 -> H+ + ADP + 2,3,2'3'-Tetrakis(beta-hydroxymyristoyl)-D-glucosaminyl-1,6-beta-D-glucosamine 1,4'-bisphosphate  (cytosol)
   Genes: lpxK

116. 3-deoxy-D-manno-octulosonic acid transferase (No1)
   CMP-3-deoxy-D-manno-octulosonate + 2,3,2'3'-Tetrakis(beta-hydroxymyristoyl)-D-glucosaminyl-1,6-beta-D-glucosamine 1,4'-bisphosphate + 1.9009e-05 prot_P0AC75 -> H+ + CMP + KDO-lipid IV(A)  (cytosol)
   Genes: waaA

117. 3-deoxy-D-manno-octulosonic acid transferase (No1)
   CMP-3-deoxy-D-manno-octulosonate + KDO-lipid IV(A) + 1.9009e-05 prot_P0AC75 -> H+ + CMP + KDO(2)-lipid IV(A)  (cytosol)
   Genes: waaA

118. 5'-nucleotidase (UMP) (arm)
   UMP + H2O -> pmet_NTD2  (cytosol)
   Genes: umpG or yjjG or umpH

119. 5'-nucleotidase (UMP) (No1)
   3.6695e-07 prot_P0A840 + pmet_NTD2 -> Phosphate + Uridine  (cytosol)
   Genes: umpG

120. Pyrimidine-nucleoside phosphorylase (uracil) (No1)
   Phosphate + Uridine + 1.8519e-06 prot_P12758 -> Alpha-D-Ribose 1-phosphate + Uracil  (cytosol)
   Genes: udp

121. Pyrimidine-nucleoside phosphorylase (uracil) (reversible) (No1)
   Alpha-D-Ribose 1-phosphate + Uracil + 4.529e-07 prot_P12758 -> Phosphate + Uridine  (cytosol)
   Genes: udp

122. Uridine kinase  ATPUridine  (No1)
   ATP + Uridine + 9.2593e-07 prot_P0A8F4 -> H+ + UMP + ADP  (cytosol)
   Genes: udk

123. UMP kinase (arm)
   UMP + ATP -> pmet_UMPK  (cytosol)
   Genes: cmk or pyrH

124. UMP kinase (No1)
   pmet_UMPK + 2.5484e-06 prot_P0A6I0 -> ADP + UDP  (cytosol)
   Genes: cmk

125. UMP kinase (No2)
   pmet_UMPK + 6.3681e-07 prot_P0A7E9 -> ADP + UDP  (cytosol)
   Genes: pyrH

126. Undecaprenyl-phosphate glucose phosphotransferase (reversible) (No1)
   Undecaprenol-diphosphate-glucose + UMP + 0.00020886 prot_P71241 -> UDPglucose + Undecaprenyl phosphate  (cytosol)
   Genes: wcaJ

127. Phospho-N-acetylmuramoyl-pentapeptide-transferase (meso-2,6-diaminopimelate) (No1)
   UDP-N-acetylmuramoyl-L-alanyl-D-glutamyl-meso-2,6-diaminopimeloyl-D-alanyl-D-alanine + Undecaprenyl phosphate + 5.2116e-05 prot_P0A6W3 -> UMP + Undecaprenyl-diphospho-N-acetylmuramoyl-L-alanyl-D-glutamyl-meso-2,6-diaminopimeloyl-D-alanyl-D-alanine  (cytosol)
   Genes: mraY

128. UDP-N-acetylglucosamine-N-acetylmuramyl-(pentapeptide)pyrophosphoryl-undecaprenol N-acetylglucosamine transferase (No1)
   Undecaprenyl-diphospho-N-acetylmuramoyl-L-alanyl-D-glutamyl-meso-2,6-diaminopimeloyl-D-alanyl-D-alanine + UDP-N-acetyl-D-glucosamine + 1.9841e-05 prot_P17443 -> H+ + Undecaprenyl-diphospho-N-acetylmuramoyl-(N-acetylglucosamine)-L-ala-D-glu-meso-2,6-diaminopimeloyl-D-ala-D-ala + UDP  (cytosol)
   Genes: murG

129. Murein polymerizing transglycosylase (arm)
   2 Undecaprenyl-diphospho-N-acetylmuramoyl-(N-acetylglucosamine)-L-ala-D-glu-meso-2,6-diaminopimeloyl-D-ala-D-ala -> pmet_MPTG  (cytosol)
   Genes: (murJ and ftsW and mtgA) or (mrcA and murJ and ftsW) or (pbpC and murJ and ftsW) or (mrcB and murJ and ftsW)

130. UDP-N-acetylglucosamine:undecaprenylphosphate N-acetylglucosamine -1-phosphate transferase (No1)
   UDP-N-acetyl-D-glucosamine + Undecaprenyl phosphate + 0.00023148 prot_P0AC78 -> UMP + Undecaprenyl diphospho N-acetyl-glucosamine  (cytosol)
   Genes: wecA

131. UDP-N-acetyl-D-mannosaminuronic acid transferase (No1)
   UDP-N-acetyl-D-mannosaminouronate + Undecaprenyl diphospho N-acetyl-glucosamine + 4.3539e-06 prot_P27836 -> H+ + Undecaprenyl-diphospho-N-acetylglucosamine-N-acetylmannosaminuronate + UDP  (cytosol)
   Genes: rffM

132. DTDP-N-4-acetamido-4,6-dideoxy-D-galactose transferase (No1)
   Undecaprenyl-diphospho-N-acetylglucosamine-N-acetylmannosaminuronate + DTDP-4-acetamido-4,6-dideoxy-D-galactose + 3.9683e-06 prot_P56258 -> H+ + Undecaprenyl-diphospho N-acetylglucosamine-N-acetylmannosaminuronate-N-acetamido-4,6-dideoxy-D-galactose + DTDP  (cytosol)
   Genes: wecF

133. Nucleoside-diphosphate kinase (ATP:dTDP) (arm)
   ATP + DTDP -> pmet_NDPK4  (cytosol)
   Genes: adk or ndk

134. Nucleoside-diphosphate kinase (ATP:dTDP) (No1)
   8.547e-07 prot_P69441 + pmet_NDPK4 -> ADP + DTTP  (cytosol)
   Genes: adk

135. biomass pseudoreaction
   0.000223 10-Formyltetrahydrofolate [cytosol] + 0.000223 Pyridoxal 5'-phosphate [cytosol] + 0.000223 Thiamine diphosphate [cytosol] + 0.000323 Nickel [cytosol] + 0.000691 Manganese [cytosol] + 0.000223 Siroheme [cytosol] + 0.133508 CTP [cytosol] + 0.001831 NAD+ [cytosol] + 0.008675 Magnesium [cytosol] + 0.013013 Ammonium [cytosol] + 0.000341 Zinc [cytosol] + 0.000223 S-Adenosyl-L-methionine [cytosol] + 75.5522 ATP [cytosol] + 0.000223 5,6,7,8-Tetrahydrofolate [cytosol] + 0.026166 DTTP [cytosol] + 0.063814 Phosphatidylethanolamine [periplasm] + 0.027017 DCTP [cytosol] + 2.5e-05 Co2+ [cytosol] + 0.144104 UTP [cytosol] + 0.195193 Potassium [cytosol] + 0.006715 Fe2+ [cytosol] + 0.026166 DATP [cytosol] + 0.000447 NADP [cytosol] + 0.007808 Fe3+ [cytosol] + 0.000223 5,10-Methylenetetrahydrofolate [cytosol] + 0.000709 Copper [cytosol] + 5.5e-05 Undecaprenyl diphosphate [cytosol] + 0.019456 KDO(2)-lipid IV(A) [extracellular space] + 70.0288 H2O [cytosol] + 0.005205 Calcium [cytosol] + 0.005205 Chloride [cytosol] + 0.013894 Two disacharide linked murein units, pentapeptide crosslinked tetrapeptide (A2pm->D-ala) (middle of chain) [periplasm] + 0.075214 Phosphatidylethanolamine [periplasm] + 2.6e-05 [2Fe-2S] iron-sulfur cluster [cytosol] + 0.000223 Riboflavin [cytosol] + 0.004338 Sulfate [cytosol] + 0.215096 GTP [cytosol] + 2e-06 Biotin [cytosol] + 0.000223 Protoheme [cytosol] + 0.000223 2-Octaprenyl-6-hydroxyphenol [cytosol] + 7e-06 Molybdate [cytosol] + 0.00026 [4Fe-4S] iron-sulfur cluster [cytosol] + 0.000576 CoA [cytosol] + 0.027017 DGTP [cytosol] + 0.000223 FAD [cytosol] + 9.8e-05 Succinyl-CoA [cytosol] + protein [cytosol] -> 75.3772 H+ [cytosol] + 75.3772 ADP [cytosol] + 75.3732 Phosphate [cytosol] + 0.773903 Diphosphate [cytosol]

136. Glucose-1-phosphate thymidylyltransferase (arm)
   H+ + DTTP + D-Glucose 1-phosphate -> pmet_G1PTT  (cytosol)
   Genes: rfbA or rffH

137. Glucose-1-phosphate thymidylyltransferase (No1)
   pmet_G1PTT + 9.01e-06 prot_P37744 -> Diphosphate + DTDPglucose  (cytosol)
   Genes: rfbA

138. DTDPglucose 4,6-dehydratase (arm)
   DTDPglucose -> pmet_TDPGDH  (cytosol)
   Genes: rffG or rfbB

139. DTDPglucose 4,6-dehydratase (No1)
   pmet_TDPGDH + 5.6689e-05 prot_P27830 -> DTDP-4-dehydro-6-deoxy-D-glucose + H2O  (cytosol)
   Genes: rffG

140. DTDP-4-dehydrorhamnose 3,5-epimerase (No1)
   DTDP-4-dehydro-6-deoxy-D-glucose + 7.1225e-06 prot_P37745 -> DTDP-4-dehydro-6-deoxy-L-mannose  (cytosol)
   Genes: rfbC

141. DTDP-4-dehydrorhamnose reductase (No1)
   H+ + NADPH + DTDP-4-dehydro-6-deoxy-L-mannose + 9.5785e-06 prot_P37760 -> NADP + DTDP-L-rhamnose  (cytosol)
   Genes: rfbD

142. Rhamnosyltransferase I (LPS core biosynthesis) (No1)
   Kdo-phospho-heptosyl-phospho-heptosyl-heptosyl-kdo2-lipidA + DTDP-L-rhamnose + 3.9683e-06 prot_P27126 -> H+ + Inner core oligosaccharide lipid A (E coli) + DTDP  (cytosol)
   Genes: waaS

143. RE2954 (No1)
   Phosphoenolpyruvate + H+ + DTDP + 8.6697e-08 prot_P21599 -> DTTP + Pyruvate  (cytosol)
   Genes: pykA

144. Nucleoside triphosphate pyrophosphorylase (dttp) (arm)
   DTTP + H2O -> pmet_NTPP7  (cytosol)
   Genes: mazG or nudI or yhdE

145. Nucleoside triphosphate pyrophosphorylase (dttp) (No1)
   0.0046296 prot_P0AEY3 + pmet_NTPP7 -> H+ + DTMP + Diphosphate  (cytosol)
   Genes: mazG

146. 5'-nucleotidase (dTMP) (arm)
   DTMP + H2O -> pmet_NTD5  (cytosol)
   Genes: umpG or yjjG or yfbR or yfdR

147. 5'-nucleotidase (dTMP) (No1)
   3.6695e-07 prot_P0A840 + pmet_NTD5 -> Phosphate + Thymidine  (cytosol)
   Genes: umpG

148. Thymidine phosphorylase (No1)
   Phosphate + Thymidine + 1.5694e-07 prot_P07650 -> 2-Deoxy-D-ribose 1-phosphate + Thymine  (cytosol)
   Genes: deoA

149. Phosphopentomutase 2 (deoxyribose) (No1)
   2-Deoxy-D-ribose 1-phosphate + 1.6057e-06 prot_P0A6K6 -> 2-Deoxy-D-ribose 5-phosphate  (cytosol)
   Genes: deoB

150. Deoxyribose-phosphate aldolase (No1)
   2-Deoxy-D-ribose 5-phosphate + 5.3316e-07 prot_P0A6L0 -> Glyceraldehyde 3-phosphate + Acetaldehyde  (cytosol)
   Genes: deoC

151. Acetaldehyde dehydrogenase (acetylating) (arm)
   NAD+ + CoA + Acetaldehyde -> pmet_ACALD  (cytosol)
   Genes: mhpF or adhE

152. Acetaldehyde dehydrogenase (acetylating) (No1)
   pmet_ACALD + 1.7693e-05 prot_P77580 -> H+ + Acetyl-CoA + NADH  (cytosol)
   Genes: mhpF

153. Acetyl-CoA:acetoacetyl-CoA transferase (arm)
   Acetyl-CoA + Acetoacetate -> pmet_ACACCT  (cytosol)
   Genes: (atoA and atoD) or ydiF

154. Acetyl-CoA:acetoacetyl-CoA transferase (No1)
   pmet_ACACCT + 9.5785e-07 prot_P76458 + 9.5785e-07 prot_P76459 -> Acetate + Acetoacetyl-CoA  (cytosol)
   Genes: atoA and atoD

155. 3-hydroxyacyl-CoA dehydrogenase (acetoacetyl-CoA) (arm)
   H+ + Acetoacetyl-CoA + NADH -> pmet_HACD1  (cytosol)
   Genes: fadB or fadJ

156. 3-hydroxyacyl-CoA dehydrogenase (acetoacetyl-CoA) (No1)
   6.105e-09 prot_P21177 + pmet_HACD1 -> (S)-3-Hydroxybutanoyl-CoA + NAD+  (cytosol)
   Genes: fadB

157. 3-hydroxyacyl-CoA dehydratase (3-hydroxybutanoyl-CoA) (arm)
   (S)-3-Hydroxybutanoyl-CoA -> pmet_ECOAH1  (cytosol)
   Genes: fadJ or fadB

158. 3-hydroxyacyl-CoA dehydratase (3-hydroxybutanoyl-CoA) (No1)
   3.51339e-08 prot_P77399 + pmet_ECOAH1 -> H2O + Crotonoyl-CoA  (cytosol)
   Genes: fadJ

159. Acyl-CoA dehydrogenase (butanoyl-CoA) (No1)
   FADH2 + Crotonoyl-CoA + 1.1111e-06 prot_P0A9U8 -> Butanoyl-CoA + FAD  (cytosol)
   Genes: ydiO

160. Acetyl-CoA C-acyltransferase (butanoyl-CoA) (r) (arm)
   Acetyl-CoA + Butanoyl-CoA -> pmet_ACACT2r  (cytosol)
   Genes: fadI or fadA

161. Acetyl-CoA C-acyltransferase (butanoyl-CoA) (r) (No1)
   0.00019841 prot_P76503 + pmet_ACACT2r -> 3-Oxohexanoyl-CoA + CoA  (cytosol)
   Genes: fadI

162. 3-hydroxyacyl-CoA dehydrogenase (3-oxohexanoyl-CoA) (arm)
   H+ + 3-Oxohexanoyl-CoA + NADH -> pmet_HACD2  (cytosol)
   Genes: fadB or fadJ

163. 3-hydroxyacyl-CoA dehydrogenase (3-oxohexanoyl-CoA) (No1)
   0.0014697 prot_P21177 + pmet_HACD2 -> NAD+ + (S)-3-Hydroxyhexanoyl-CoA  (cytosol)
   Genes: fadB

164. 3-hydroxyacyl-CoA dehydratase (3-hydroxyhexanoyl-CoA) (arm)
   (S)-3-Hydroxyhexanoyl-CoA -> pmet_ECOAH2  (cytosol)
   Genes: fadJ or fadB

165. 3-hydroxyacyl-CoA dehydratase (3-hydroxyhexanoyl-CoA) (No1)
   3.51339e-08 prot_P77399 + pmet_ECOAH2 -> Trans-Hex-2-enoyl-CoA + H2O  (cytosol)
   Genes: fadJ

166. 3-hydroxyacyl-CoA dehydratase (3-hydroxyhexanoyl-CoA) (reversible) (arm)
   Trans-Hex-2-enoyl-CoA + H2O -> pmet_ECOAH2_REV  (cytosol)
   Genes: fadJ or fadB

167. 3-hydroxyacyl-CoA dehydratase (3-hydroxyhexanoyl-CoA) (reversible) (No1)
   3.51339e-08 prot_P77399 + pmet_ECOAH2_REV -> (S)-3-Hydroxyhexanoyl-CoA  (cytosol)
   Genes: fadJ

168. 3-hydroxyacyl-CoA dehydrogenase (3-oxohexanoyl-CoA) (reversible) (arm)
   NAD+ + (S)-3-Hydroxyhexanoyl-CoA -> pmet_HACD2_REV  (cytosol)
   Genes: fadB or fadJ

169. 3-hydroxyacyl-CoA dehydrogenase (3-oxohexanoyl-CoA) (reversible) (No1)
   0.069444 prot_P21177 + pmet_HACD2_REV -> H+ + 3-Oxohexanoyl-CoA + NADH  (cytosol)
   Genes: fadB

170. Acetyl-CoA C-acyltransferase (butanoyl-CoA) (r) (reversible) (arm)
   3-Oxohexanoyl-CoA + CoA -> pmet_ACACT2r_REV  (cytosol)
   Genes: fadI or fadA

171. Acetyl-CoA C-acyltransferase (butanoyl-CoA) (r) (reversible) (No1)
   3.2489e-05 prot_P76503 + pmet_ACACT2r_REV -> Acetyl-CoA + Butanoyl-CoA  (cytosol)
   Genes: fadI

172. Acetyl-CoA:butyrate-CoA transferase (No1)
   Acetyl-CoA + Butyrate (n-C4:0) + 9.5785e-07 prot_P76458 + 9.5785e-07 prot_P76459 -> Acetate + Butanoyl-CoA  (cytosol)
   Genes: atoA and atoD

173. Acetate kinase (arm)
   Acetate + ATP -> pmet_ACKr  (cytosol)
   Genes: ackA or purT or tdcD

174. Acetate kinase (No1)
   pmet_ACKr + 1.8519e-07 prot_P0A6A3 -> Acetyl phosphate + ADP  (cytosol)
   Genes: ackA

175. Acetate kinase (reversible) (arm)
   Acetyl phosphate + ADP -> pmet_ACKr_REV  (cytosol)
   Genes: ackA or purT or tdcD

176. Acetate kinase (reversible) (No1)
   7.716e-08 prot_P0A6A3 + pmet_ACKr_REV -> Acetate + ATP  (cytosol)
   Genes: ackA

177. Acetyl-CoA:oxalate CoA-transferase (reversible) (No1)
   Acetate + Oxalyl-CoA + 1.8519e-05 prot_P76518 -> Acetyl-CoA + Oxalate  (cytosol)
   Genes: yfdE

178. Glycine C-acetyltransferase (No1)
   Acetyl-CoA + Glycine + 6.674e-05 prot_P0AB77 -> L-2-Amino-3-oxobutanoate + CoA  (cytosol)
   Genes: kbl

179. Glycine C-acetyltransferase (reversible) (No1)
   L-2-Amino-3-oxobutanoate + CoA + 6.674e-05 prot_P0AB77 -> Acetyl-CoA + Glycine  (cytosol)
   Genes: kbl

180. Spermidine acetyltransferase (No1)
   Acetyl-CoA + Spermidine + 0.00030128 prot_P0A951 -> H+ + N1-Acetylspermidine + CoA  (cytosol)
   Genes: speG

181. Spermidine acetyltransferase (N8) (No1)
   Acetyl-CoA + Spermidine + 0.00030128 prot_P0A951 -> H+ + N8-Acetylspermidine + CoA  (cytosol)
   Genes: speG

182. DTDP-4-amino-4,6-dideoxy-D-glucose acetyltransferase (No1)
   Acetyl-CoA + DTDP-4-amino-4,6-dideoxy-D-galactose + 2.3148e-06 prot_P27832 -> H+ + DTDP-4-acetamido-4,6-dideoxy-D-galactose + CoA  (cytosol)
   Genes: rffC

183. Malate synthase (arm)
   Acetyl-CoA + Glyoxylate + H2O -> pmet_MALS  (cytosol)
   Genes: aceB or glcB

184. Malate synthase (No1)
   pmet_MALS + 5.775e-06 prot_P08997 -> H+ + L-Malate + CoA  (cytosol)
   Genes: aceB

185. Malic enzyme (NAD) (No1)
   NAD+ + L-Malate + 2.0668e-06 prot_P26616 -> Pyruvate + NADH + CO2  (cytosol)
   Genes: maeA

186. 2-aceto-2-hydroxybutanoate synthase (arm)
   H+ + 2-Oxobutanoate + Pyruvate -> pmet_ACHBS  (cytosol)
   Genes: (ilvN and ilvB) or (ilvI and ilvH)

187. 2-aceto-2-hydroxybutanoate synthase (No1)
   pmet_ACHBS + 3.9124e-06 prot_P08142 + 3.9124e-06 prot_P0ADF8 -> (S)-2-Aceto-2-hydroxybutanoate + CO2  (cytosol)
   Genes: ilvN and ilvB

188. Ketol-acid reductoisomerase (2-Acetolactate) (No1)
   H+ + (S)-2-Aceto-2-hydroxybutanoate + NADPH + 1.06838e-05 prot_P05793 -> NADP + (R)-2,3-Dihydroxy-3-methylpentanoate  (cytosol)
   Genes: ilvC